Organism: Homo sapiens
Category: Metabolite Pathway / Metabolic

Description
A triglyceride (TG, triacylglycerol, TAG, or triacylglyceride) is an ester derived from glycerol and three fatty acids. Triglycerides are the main constituents of body fat in humans and other animals, as well as vegetable fat. They are also present in the blood to enable the bidirectional transference of adipose fat and blood glucose from the liver, and are a major component of human skin oils. (Wikipedia) De novo biosynthesis of triglycerides is also known as the phosphatidic acid pathway, and it is mainly associated with the liver and adipose tissue. All membrane-localized enzymes are coloured dark green in the image. First, dihydroxyacetone phosphate (or glycerone phosphate) from glycolysis is used by the cytosolic enzyme glycerol-3-phosphate dehydrogenase [NAD(+)] to synthesize sn-glycerol 3-phosphate. Second, the mitochondrial outer membrane enzyme glycerol-3-phosphate acyltransferase esterifies an acyl-group to the sn-1 position of sn-glycerol 3-phosphate to form 1-acyl-sn-glycerol 3-phosphate (lysophosphatidic acid or LPA). The next three steps are localized to the endoplasmic reticulum membrane. The enzyme 1-acyl-sn-glycerol-3-phosphate acyltransferase converts LPA into phosphatidic acid (1,2-diacyl-sn-glycerol 3-phosphate) by esterifying an acyl-group to the sn-2 position of the glycerol backbone. Next, magnesium-dependent phosphatidate phosphatase catalyzes the conversion of phosphatidic acid into diacylglycerol. Last, the enzyme diacylglycerol O-acyltransferase synthesizes triacylglycerol from diacylglycerol and a fatty acyl-CoA.

Steps
1. NADH + Dihydroxyacetone phosphate + Hydrogen Ion => NAD + Glycerol 3-phosphate; enzyme: Glycerol-3-phosphate dehydrogenase [NAD(+)], cytoplasmic (GPD1)
2. Docosanoyl-CoA + Glycerol 3-phosphate => Coenzyme A + LPA(22:0/0:0); enzyme: Glycerol-3-phosphate acyltransferase 1, mitochondrial (GPAM)
3. Docosahexaenoyl-CoA + LPA(22:0/0:0) => Coenzyme A + PA(22:0/22:6(4Z,7Z,10Z,13Z,16Z,19Z)); enzyme: 1-acyl-sn-glycerol-3-phosphate acyltransferase alpha (AGPAT1)
4. Water + PA(22:0/22:6(4Z,7Z,10Z,13Z,16Z,19Z)) => DG(22:0/22:6(4Z,7Z,10Z,13Z,16Z,19Z)/0:0) + Phosphate; enzyme: Phosphatidate phosphatase LPIN1 (LPIN1)
5. DG(22:0/22:6(4Z,7Z,10Z,13Z,16Z,19Z)/0:0) + Eicosatetraenoyl-CoA => Coenzyme A + TG(22:0/22:6(4Z,7Z,10Z,13Z,16Z,19Z)/20:4(8Z,11Z,14Z,17Z)); enzyme: Diacylglycerol O-acyltransferase 1 (DGAT1)

Linked pathways
Glycolysis via Dihydroxyacetone phosphate

Proteins
Glycerol-3-phosphate acyltransferase 1, mitochondrial (GPAM, Q9HCL2); Glycerol-3-phosphate dehydrogenase [NAD(+)], cytoplasmic (GPD1, P21695); 1-acyl-sn-glycerol-3-phosphate acyltransferase alpha (AGPAT1, Q99943); Diacylglycerol O-acyltransferase 1 (DGAT1, O75907); Phosphatidate phosphatase LPIN1 (LPIN1, Q14693)

Metabolites
Coenzyme A; DG(22:0/22:6(4Z,7Z,10Z,13Z,16Z,19Z)/0:0); Dihydroxyacetone phosphate; Docosahexaenoyl-CoA; Docosanoyl-CoA; Eicosatetraenoyl-CoA; Glycerol 3-phosphate; Hydrogen Ion; LPA(22:0/0:0); NAD; NADH; PA(22:0/22:6(4Z,7Z,10Z,13Z,16Z,19Z)); Phosphate; TG(22:0/22:6(4Z,7Z,10Z,13Z,16Z,19Z)/20:4(8Z,11Z,14Z,17Z)); Water

References
PMID 18238778, PMID 21873652, PMID 16214399, PMID 8944226, PMID 24549054, PMID 7772607, PMID 14702039, PMID 17974005

Pathway: De Novo Triacylglycerol Biosynthesis TG(22:0/22:6(4Z,7Z,10Z,13Z,16Z,19Z)/20:4(8Z,11Z,14Z,17Z)) (SMP0020068, PW020943)